AGORA 1.03 Filifactor alocis ATCC 35896: genome-scale metabolic model of Filifactor alocis ATCC 35896
AGORA reconstructs the metabolism of human gut microbes semi-automatically (Magnusdottir et al. 2017, PMID 27893703).

The model has 1015 reactions, 933 metabolites and 438 genes. Metabolites by compartment: cytosol 814, extracellular space 119.

Subsystems (reactions, genes):
- Glycerophospholipid metabolism: 158, 15
- Exchange/demand reaction: 128, 105
- Transport, extracellular: 127, 41
- Fatty acid synthesis: 118, 8
- Nucleotide interconversion: 63, 22
- Cell wall biosynthesis: 48, 15
- Methionine and cysteine metabolism: 21, 12
- Peptide metabolism: 18, 5
- Glycolysis/gluconeogenesis: 18, 18
- NAD metabolism: 18, 12
- Arginine and proline metabolism: 16, 15
- Folate metabolism: 16, 13
- Glycine, serine, alanine, and threonine metabolism: 14, 14
- Pyrimidine synthesis: 14, 13
- Terpenoid backbone biosynthesis: 14, 9
- Vitamin B2 metabolism: 13, 13
- Pentose phosphate pathway: 12, 9
- Lysine metabolism: 11, 3
- Pyrimidine catabolism: 11, 6
- CoA synthesis: 9, 8
- Pyruvate metabolism: 9, 11
- Fatty acid oxidation: 9, 5
- Purine synthesis: 9, 7
- Butanoate metabolism: 8, 4
- Valine, leucine, and isoleucine metabolism: 8, 4
- Alanine and aspartate metabolism: 8, 10
- Vitamin B6 metabolism: 7, 9
- Citric acid cycle: 7, 3
- Aminosugar metabolism: 7, 5
- Purine catabolism: 7, 14
- Urea cycle: 6, 4
- Propanoate metabolism: 6, 6
- Vitamin B12 metabolism: 5, 0
- Ubiquinone and other terpenoid-quinone biosynthesis: 5, 0
- Glutamate metabolism: 5, 5
- Nucleotide salvage pathway: 4, 15
- Biotin metabolism: 4, 6
- Reactions with no subsystem: 4, 19
- Cholesterol metabolism: 4, 4
- beta-Alanine metabolism: 3, 2
- Glutathione metabolism: 3, 6
- Phenylalanine metabolism: 3, 5
- Oxidative phosphorylation: 3, 1
- Glyoxylate and dicarboxylate metabolism: 3, 3
- Miscellaneous: 3, 1
- Unassigned: 3, 3
- Aminobenzoate degradation: 2, 2
- Others: 2, 4
- Histidine metabolism: 2, 2
- Starch and sucrose metabolism: 2, 2
- Thiamine metabolism: 2, 3
- Sulfur metabolism: 2, 3
- Tryptophan metabolism: 1, 1
- Heme synthesis: 1, 1
- Ascorbate and aldarate metabolism: 1, 1
- Galactose metabolism: 1, 0
- tRNA Charging: 1, 1
- Biosynthesis of siderophore group nonribosomal peptides: 1, 1
- Lipopolysaccharide biosynthesis: 1, 1
- Nitrogen metabolism: 1, 1
- Fructose and mannose metabolism: 1, 1
- Pentose and glucuronate interconversions: 1, 1
- Selenoamino acid metabolism: 1, 1
- Nucleotide sugar metabolism: 1, 1
- Tyrosine metabolism: 1, 3

Biomass reaction biomass066: 0.0079397 10-Formyltetrahydrofolate + 0.0079397 2-Demethylmenaquinone 8 + 0.0079397 5-Methyltetrahydrofolate + 0.0079397 acyl carrier protein + 0.0018061 Peptidoglycan polymer (n subunits) + 0.0079397 Adenosylcobalamin + 0.0018061 Anteisoheptadecanoyllipoteichoic acid (n=24), linked, unsubstituted + 0.0018061 Anteisoheptadecanoyllipoteichoic acid (n=24), linked, N-acetyl-D-glucosamine + 0.0018061 Anteisoheptadecanoyllipoteichoic acid (n=24), linked, D-alanine substituted + 0.0018061 Anteisoheptadecanoyllipoteichoic acid (n=24), linked, glucose substituted + 0.26756 L-alanine + 0.0079397 S-Adenosyl-L-methionine + 0.1934 L-argininium(1+) + 0.14833 L-asparagine + 0.14833 L-aspartate(1-) + 41.2914 ATP + 0.0079397 calcium(2+) + 0.0079397 Chloride + 0.0085871 cardiolipin (tetraoctadecanoyl, n-C18:0) + 0.0085871 cardiolipin (14-methyl-hexadecanoyl, anteiso-C17) + 0.0085871 cardiolipin (15-methyl-hexadecanoyl, iso-C17) + 0.0079397 Coenzyme A + 0.0079397 Co2+ + 0.026124 CTP + 0.0079397 Cu2+ + 0.056954 L-cysteine + 0.017351 dATP + 0.0095268 dCTP + 0.0095268 dGTP + DNA replication + 0.017351 dTTP + 0.0079397 Flavin adenine dinucleotide oxidized + 0.0079397 Fe2+ + 0.0079397 Fe3+ + 0.26101 L-glutamine + 0.26101 L-glutamate(1-) + 0.40933 Glycine + 0.0018061 glycerol teichoic acid (n=45), linked, unsubstituted + 0.0018061 glycerol teichoic acid (n=45), linked, D-ala substituted + 0.0018061 glycerol teichoic acid (n=45), linked, glucose substituted + 0.0079397 Reduced glutathione + 0.042403 GTP + 41.257 proton + 0.081948 L-histidine + 0.0018061 Isoheptadecanoyllipoteichoic acid (n=24), linked, unsubstituted + 0.0018061 Isoheptadecanoyllipoteichoic acid (n=24), linked, N-acetyl-D-glucosamine + 0.0018061 Isoheptadecanoyllipoteichoic acid (n=24), linked, D-alanine substituted + 0.0018061 Isoheptadecanoyllipoteichoic acid (n=24), linked, glucose substituted + 0.27043 L-isoleucine + 0.0079397 potassium + 0.34746 L-leucine + 0.3237 L-lysinium(1+) + 0.1135 L-methionine + 0.0079397 magnesium + 0.0079397 Mn2+ + 0.0079397 Menaquinone 8 + 0.0079397 Nicotinamide adenine dinucleotide + 0.0079397 Nicotinamide adenine dinucleotide phosphate + 0.0085871 phosphatidylethanolamine (dioctadecanoyl, n-C18:0) + 0.0085871 Phosphatidylethanolamine (14-methyl-hexadecanoyl, anteiso-C17) + 0.0085871 Phosphatidylethanolamine (15-methyl-hexadecanoyl, iso-C17) + 0.0085871 Phosphatidylglycerol (dioctadecanoyl, n-C18:0) + 0.0085871 Phosphatidylglycerol (14-methyl-hexadecanoyl, anteiso-C17) + 0.0085871 Phosphatidylglycerol (15-methyl-hexadecanoyl, iso-C17) + 0.17619 L-phenylalanine + 0.0079397 Protoheme + 0.16103 L-proline + Protein biosynthesis + 0.0079397 Putrescine + 0.0079397 Pyridoxal 5-phosphate + 0.0079397 Ubiquinone-8 + 0.0079397 Riboflavin + RNA transcription + 0.21675 L-serine + 0.0079397 Siroheme + 0.0079397 sulfate + 0.0079397 Spermidine + 0.0018061 Stearoyllipoteichoic acid (n=24), linked, unsubstituted + 0.0018061 Stearoyllipoteichoic acid (n=24), linked, N-acetyl-D-glucosamine + 0.0018061 Stearoyllipoteichoic acid (n=24), linked, D-alanine substituted + 0.0018061 Stearoyllipoteichoic acid (n=24), linked, glucose substituted + 0.0018061 minor teichoic acid (acetylgalactosamine glucose phosphate, n=30) + 0.0079397 5,6,7,8-Tetrahydrofolate + 0.0079397 Thiamine diphosphate + 0.18684 L-threonine + 0.054496 L-tryptophan + 0.11104 L-tyrosine + 0.0018061 Undecaprenyl diphosphate + 0.028225 UTP + 0.30772 L-valine + 0.0079397 Zinc => 0.0072242 Peptidoglycan polymer (n-1 subunits) + 41.257 ADP + 0.0079397 apoprotein + Produced biomass + 0.0079397 Cobinamide + 0.0079397 5,6-Dimethylbenzimidazole + 45.354 Water + 41.2491 hydrogenphosphate + 0.1849 Diphosphate